One subsystem of Path2Models BMID000000140886, a genome-scale metabolic model of Salmonella typhimurium (strain D23580): 21 reactions and 35 genes.
The model assigns no subsystems; reactions are grouped by the KEGG pathway of their KEGG reaction, so a group may be only a fragment of its pathway. Arrows are two-way because the pipeline did not curate directions.

1. L-Glutamate:ammonia ligase (ADP-forming), EC 6.3.1.2
   H(+) + L-glutamine zwitterion + ADP + phosphate <-> NH4(+) + ATP + L-glutamate  (intracellular)
   Genes: STMMW_39711 or STMMW_15251 or MetaCyc_GH9O_4960_MONOMER

2. L-Glutamate:NADP+ oxidoreductase (transaminating), EC 1.4.1.13
   H(+) + 2-oxoglutarate + L-glutamine zwitterion + NADPH <-> NADP(+) + 2 L-glutamate  (intracellular)
   Genes: STMMW_33291 or STMMW_33301 or STMMW_13061 or STMMW_17871 or STMMW_07381 or MetaCyc_GH9O_4143_MONOMER or MetaCyc_GH9O_4144_MONOMER

3. L-glutamate:NAD+ oxidoreductase (transaminating), EC 1.4.1.14
   H(+) + NADH(2-) + 2-oxoglutarate + L-glutamine zwitterion <-> NAD(+) + 2 L-glutamate  (intracellular)
   Genes: STMMW_33291 or STMMW_33301 or STMMW_13061 or STMMW_17871 or STMMW_07381 or MetaCyc_GH9O_4143_MONOMER or MetaCyc_GH9O_4144_MONOMER

4. L-glutamate:NAD+ oxidoreductase (deaminating), EC 1.4.1.2, 1.4.1.3, 1.4.1.4
   H2O + NAD(+) + L-glutamate <-> H(+) + NADH(2-) + NH4(+) + 2-oxoglutarate  (intracellular)
   Genes: STMMW_17871 or STMMW_13061 or STMMW_33291 or STMMW_33301 or MetaCyc_GH9O_2041_MONOMER

5. L-Glutamate:NADP+ oxidoreductase (deaminating), EC 1.4.1.13, 1.4.1.2, 1.4.1.3, 1.4.1.4
   H2O + NADP(+) + L-glutamate <-> H(+) + NH4(+) + 2-oxoglutarate + NADPH  (intracellular)
   Genes: STMMW_17871 or STMMW_13061 or STMMW_33291 or STMMW_33301 or MetaCyc_GH9O_2041_MONOMER or MetaCyc_GH9O_4143_MONOMER or MetaCyc_GH9O_4144_MONOMER

6. L-glutamate:ferredoxin oxidoreductase (transaminating), EC 1.4.7.1
   2 H(+) + 2 reduced ferredoxin + 2-oxoglutarate + L-glutamine zwitterion <-> 2 oxidized ferredoxin + 2 L-glutamate  (intracellular)
   Genes: MetaCyc_GH9O_4143_MONOMER or MetaCyc_GH9O_4144_MONOMER

7. nitrite:ferredoxin oxidoreductase, EC 1.7.7.2
   nitrite + 2 oxidized ferredoxin + H2O <-> 2 reduced ferredoxin + nitrate  (intracellular)
   Genes: STMMW_15721 or STMMW_15731 or STMMW_15741 or STMMW_15751 or STMMW_17531 or STMMW_17541 or STMMW_17551 or STMMW_17561 or STMMW_22811 or STMMW_22841 or MetaCyc_GH9O_731_MONOMER

8. reduced ferredoxin:dinitrogen oxidoreductase (ATP-hydrolysing), EC 1.18.6.1
   8 H(+) + 8 reduced ferredoxin + 16 H2O + 16 ATP + dinitrogen <-> 2 NH4(+) + 8 oxidized ferredoxin + 16 ADP + 16 phosphate + H2  (intracellular)
   Genes: STMMW_07521

9. Ammonia:ferredoxin oxidoreductase, EC 1.7.7.1
   7 H(+) + nitrite + 6 reduced ferredoxin <-> NH4(+) + 6 oxidized ferredoxin + 2 H2O  (intracellular)
   Genes: STMMW_34651 or STMMW_34661 or STMMW_42281

10. ammonia:ferricytochrome-c oxidoreductase, EC 1.7.2.2
   6 H(+) + nitrite + 6 ferrocytochrome c <-> NH4(+) + 2 H2O + 6 ferricytochrome c  (intracellular)
   Genes: STMMW_42281 or STMMW_34651 or STMMW_34661

11. NIRBD-RXN.c, EC 1.6.6.-, 1.7.1.4
   5 H(+) + 3 NADH(2-) + nitrite <-> NH4(+) + 2 H2O + 3 NAD(+)  (intracellular)
   Genes: STMMW_34651 or STMMW_34661 or STMMW_42281

12. nitrite:NAD+ oxidoreductase, EC 1.17.3.2, 1.7.1.1, 1.7.1.2
   H(+) + NADH(2-) + nitrate <-> nitrite + H2O + NAD(+)  (intracellular)
   Genes: STMMW_15721 or STMMW_15731 or STMMW_15741 or STMMW_15751 or STMMW_17531 or STMMW_17541 or STMMW_17551 or STMMW_17561 or STMMW_22811 or STMMW_22841 or MetaCyc_GH9O_731_MONOMER

13. ammonia:NAD+ oxidoreductase, EC 1.7.1.10, 1.7.99.1
   2 H(+) + NADH(2-) + hydroxylamine <-> NH4(+) + H2O + NAD(+)  (intracellular)
   Genes: MetaCyc_GH9O_2584_MONOMER

14. Nitrite reductase (NAD(P)H), EC 1.7.1.4
   5 H(+) + nitrite + 3 NADPH <-> NH4(+) + 2 H2O + 3 NADP(+)  (intracellular)
   Genes: STMMW_34651 or STMMW_34661 or STMMW_42281 or MetaCyc_GH9O_4314_MONOMER

15. nitrite:NADP+ oxidoreductase, EC 1.7.1.1, 1.7.1.2, 1.7.1.3
   H(+) + nitrate + NADPH <-> nitrite + H2O + NADP(+)  (intracellular)
   Genes: STMMW_15721 or STMMW_15731 or STMMW_15741 or STMMW_15751 or STMMW_17531 or STMMW_17541 or STMMW_17551 or STMMW_17561 or STMMW_22811 or STMMW_22841 or MetaCyc_GH9O_731_MONOMER

16. nitrous-oxide:NADP+ oxidoreductase, EC 1.7.1.14, 1.7.2.5
   H2O + NADP(+) + dinitrogen oxide <-> H(+) + 2 nitric oxide + NADPH  (intracellular)
   Genes: MetaCyc_GH9O_3524_MONOMER

17. nitrite:acceptor oxidoreductase, EC 1.7.99.4
   nitrite + H2O + an oxidized electron acceptor <-> nitrate + AH2  (intracellular)
   Genes: STMMW_15721 or STMMW_15731 or STMMW_15741 or STMMW_15751 or STMMW_17531 or STMMW_17541 or STMMW_17551 or STMMW_17561 or STMMW_22811 or STMMW_22841 or MetaCyc_GH9O_731_MONOMER

18. Reduced flavodoxin:dinitrogen oxidoreductase (ATP-hydrolysing), EC 1.19.6.1
   H2O + ATP + 6 a reduced flavodoxin + dinitrogen <-> 2 NH4(+) + 6 an oxidized flavodoxin + ADP + phosphate  (intracellular)
   Genes: STMMW_07521

19. Carbon-dioxide:ammonia ligase (ADP-forming,carbamate-phosphorylating), EC 6.3.4.16
   3 H(+) + carbamoyl phosphate(2-) + 2 ADP + phosphate <-> CO(2) + NH4(+) + H2O + 2 ATP  (intracellular)
   Genes: STMMW_06001 or STMMW_44111 or MetaCyc_GH9O_81_MONOMER or MetaCyc_GH9O_82_MONOMER

20. carbonate hydro-lyase (carbon-dioxide-forming), EC 1.6.5.4, 4.2.1.1
   H(+) + bicarbonate <-> CO(2) + H2O  (intracellular)
   Genes: STMMW_01771 or MetaCyc_GH9O_209_MONOMER

21. ATP:carbamate phosphotransferase, EC 2.7.2.2, 6.3.4.16
   ATP + carbamate <-> carbamoyl phosphate(2-) + ADP  (intracellular)
   Genes: STMMW_06001 or STMMW_44111

Genes: STMMW_33291, STMMW_33301, STMMW_13061, STMMW_17871, STMMW_07381, MetaCyc_GH9O_4143_MONOMER, MetaCyc_GH9O_4144_MONOMER, MetaCyc_GH9O_2041_MONOMER, STMMW_39711, STMMW_15251, MetaCyc_GH9O_4960_MONOMER, STMMW_15721, STMMW_15731, STMMW_15741, STMMW_15751, STMMW_17531, STMMW_17541, STMMW_17551, STMMW_17561, STMMW_22811, STMMW_22841, MetaCyc_GH9O_731_MONOMER, STMMW_42281, STMMW_34651, STMMW_34661, MetaCyc_GH9O_4314_MONOMER, STMMW_01771, MetaCyc_GH9O_209_MONOMER, STMMW_06001, STMMW_44111, STMMW_07521, MetaCyc_GH9O_81_MONOMER, MetaCyc_GH9O_82_MONOMER, MetaCyc_GH9O_3524_MONOMER, MetaCyc_GH9O_2584_MONOMER

Subsystem: Nitrogen metabolism